Organism: Saccharomyces cerevisiae S288C
Source: YMDB

## Proteins
Probable 1-acyl-sn-glycerol-3-phosphate acyltransferase (SLC1, YDL052C, P33333); Glycerol-3-phosphate O-acyltransferase 1 (GPT1, YBL011W, P32784); Glycerol-3-phosphate O-acyltransferase 2 (GPT2, YKR067W, P36148); Lysophospholipid acyltransferase (ALE1, YOR175C, Q08548); CDP-diacylglycerol--glycerol-3-phosphate 3-phosphatidyltransferase (PGS1, YCL004W, P25578); Phosphatidate cytidylyltransferase (CDS1, YBR029C, P38221); Cardiolipin synthase (CRD1, YDL142C, Q07560); Lipase 5 (TGL5, YOR081C, Q12043); Lipase 4 (TGL4, YKR089C, P36165); Phosphatidylglycerophosphatase GEP4, mitochondrial (GEP4, YHR100C, P38812); Taz1p (N1NWI7); Cld1p (N1P9W4); Mitochondrial distribution and morphology protein 35 (MDM35, YKL053C-A, O60200); Mitochondrial distribution and morphology protein 10 (MDM10, YAL010C, P18409); Maintenance of mitochondrial morphology protein 1 (MMM1, YLL006W, P41800); Mitochondrial distribution and morphology protein 34 (MDM34, YGL219C, P53083); Phosphatidate cytidylyltransferase, mitochondrial (TAM41, YGR046W, P53230); Protein UPS1, mitochondrial (UPS1, YLR193C, Q05776); Lysophosphatidic acid:oleoyl-CoA acyltransferase 1 (LOA1, YPR139C, Q06508); Mitochondrial distribution and morphology protein 12 (MDM12, YOL009C, Q92328)

## Metabolites
Coenzyme A; Glycerol 3-phosphate; Pyrophosphate; LPA(16:0/0:0); Cytidine triphosphate; Palmityl-CoA; Dihydroxyacetone phosphate; Cytidine monophosphate; NADPH; NADP; hexadec-2-enoyl-CoA; palmitoyl-CoA; hydron; water; phosphate; PA(16:0/16:1(9Z)); CL(14:0/15:1(11Z)/16:1(9Z)/25:1(11Z)); 1-MLCL(0:0/16:0/16:0/16:0); 2-MLCL(16:0/16:0/16:0/0:0); CDP-DG(14:0/15:1(11Z)); CDP-DG(16:1(9Z)/25:1(11Z)); PA(14:0/15:1(11Z)); PGP(16:0/16:0); PG(16:0/16:0); Glycerone phosphate

## Reactions of these enzymes among the pathway's metabolites
1. PA(14:0/15:1(11Z)) + Hydrogen Ion + Cytidine triphosphate => Pyrophosphate + CDP-DG(14:0/15:1(11Z)); enzyme: Phosphatidate cytidylyltransferase (CDS1), Phosphatidate cytidylyltransferase, mitochondrial (TAM41)
2. CDP-DG(14:0/15:1(11Z)) + Glycerol 3-phosphate => PGP(16:0/16:0) + Hydrogen Ion + Cytidine monophosphate; enzyme: CDP-diacylglycerol--glycerol-3-phosphate 3-phosphatidyltransferase (PGS1)
3. PGP(16:0/16:0) + water => phosphate + PG(16:0/16:0); enzyme: Phosphatidylglycerophosphatase GEP4, mitochondrial (GEP4)
4. PG(16:0/16:0) + CDP-DG(16:1(9Z)/25:1(11Z)) => Cytidine monophosphate + Hydrogen Ion + CL(14:0/15:1(11Z)/16:1(9Z)/25:1(11Z)); enzyme: Cardiolipin synthase (CRD1)
5. CL(14:0/15:1(11Z)/16:1(9Z)/25:1(11Z)) => 1-MLCL(0:0/16:0/16:0/16:0); enzyme: Cld1p (N1P9W4)
6. 2-MLCL(16:0/16:0/16:0/0:0) => CL(14:0/15:1(11Z)/16:1(9Z)/25:1(11Z)); enzyme: Taz1p (N1NWI7)

Pathway: Cardiolipin Biosynthesis CL(14:0/15:1(11Z)/16:1(9Z)/25:1(11Z)) (PW008842)